Valine, leucine and isoleucine degradation in Atopobium minutum 10063974
Subsystem of 997872.3 (emmamglass/ProbioticsAndWomensHealth), a genome-scale metabolic model of Atopobium minutum 10063974. It holds 5 reactions and 3 genes.
The model file names no subsystems; reactions are grouped by the subsystem or pathway that their identifiers have in BiGG, VMH, KEGG or MetaCyc, so a group may be only a fragment of its pathway.
Gene identifiers with a prefix, such as pcat:Pcatena_11590, appear to be sequence matches in KEGG and can belong to other species.

- (2R)-3-hydroxy-2-methylpropanoate + NAD <-> (2S)-2-methyl-3-oxopropanoate + NADH + H+ in the cytosol. 3-Hydroxy-2-methylpropanoate:NAD+ oxidoreductase (EC 1.1.1.31, 1.1.1.35), encoded by pcat:Pcatena_11590 or ols:Olsu_0283.
- 2-methyl-3-hydroxy-butyryl-CoA + NAD <-> 2-Methylacetoacetyl-CoA + NADH + H+ in the cytosol. (2S,3S)-3-hydroxy-2-methylbutanoyl-CoA:NAD+ oxidoreductase (EC 1.1.1.178, 1.1.1.35), encoded by ols:Olsu_0283.
- CoA + 3-Methyl-2-oxobutanoate + 2 Oxidizedferredoxin <-> Isobutyryl-CoA + CO2 + H+ + 2 Reducedferredoxin in the cytosol. 3-Methyl-2-Oxobutanoate:Ferredoxin Oxidoreductase (Decarboxylating;Coa-2-Methylpropanoylating) (EC 1.2.7.7), encoded by pbas:SMSP2_01217.
- 3MOP + CoA + 2 Oxidizedferredoxin <-> 2-Methylbutyryl-CoA + CO2 + H+ + 2 Reducedferredoxin in the cytosol. (S)-3-Methyl-2-Oxopentanoate:Ferredoxin Oxidoreductase (Decarboxylating; Coa-2-Methylbutanoylating) (EC 1.2.7.7), encoded by pbas:SMSP2_01217.
- 4MOP + CoA + 2 Oxidizedferredoxin <-> Isovaleryl-CoA + CO2 + H+ + 2 Reducedferredoxin in the cytosol. 4-Methyl-2-Oxopentanoate:Ferredoxin Oxidoreductase (Decarboxylating; Coa-3-Methylbutanoylating) (EC 1.2.7.7), encoded by pbas:SMSP2_01217.